One subsystem of Path2Models BMID000000141989, a genome-scale metabolic model of Methanosarcina acetivorans (strain ATCC 35395 / DSM 2834 / JCM 12185 / C2A): 2 reactions and 1 gene.
The model assigns no subsystems; reactions are grouped by the KEGG pathway of their KEGG reaction, so a group may be only a fragment of its pathway. Arrows are two-way because the pipeline did not curate directions.

- H2O + 4-Fluoromuconolactone <=> 2 H(+) + maleylacetate + fluoride in the intracellular. 4-fluoromuconolactone lactonohydrolase (EC 3.1.1.45), encoded by MA_RS08165 [MA1571].
- H2O + 5-Fluoromuconolactone <=> 2 H(+) + maleylacetate + fluoride in the intracellular. 5-fluoromuconolactone lactonohydrolase (EC 3.1.1.45), encoded by MA_RS08165 [MA1571].

Subsystem: Fluorobenzoate degradation